One subsystem of Nostoc-punctiforme (paromita98/RECONSTRUCTION-OF-GENOME-SCALE-METABOLIC-MODEL), a genome-scale metabolic model of Nostoc punctiforme: 8 reactions and 4 genes.

1. N6-(1,2-dicarboxyethyl)AMP AMP-lyase (fumarate-forming), EC 4.3.2.2
   Adenylosuccinate ⇌ AMP + Fumarate  (cytosol)
   Genes: NC_010628_1_3137014_3135722

2. 1-(5'-Phosphoribosyl)-5-amino-4-(N-succinocarboxamide)-imidazole AMP-lyase, EC 4.3.2.2
   SAICAR ⇌ H+ + Fumarate + AICAR  (cytosol)
   Genes: NC_010628_1_3137014_3135722

3. IMP 1,2-hydrolase (decyclizing), EC 3.5.4.10
   H2O + IMP ⇌ FAICAR  (cytosol)
   Genes: NC_010628_1_7795995_7794454

4. 5-amino-1-(5-phospho-D-ribosyl)imidazole:carbon-dioxide ligase (ADP-forming), EC 6.3.4.18
   ATP + H2CO3 + AIR → Phosphate + H+ + ADP + 5-phosphoribosyl-5-carboxyaminoimidazole  (cytosol)

5. 5-carboxyamino-1-(5-phospho-D-ribosyl)imidazole carboxymutase, EC 5.4.99.18
   5-phosphoribosyl-5-carboxyaminoimidazole ⇌ 5'-Phosphoribosyl-4-carboxy-5-aminoimidazole  (cytosol)

6. 1-(5-Phosphoribosyl)-5-amino-4-carboxyimidazole:L-aspartate ligase (ADP-forming), EC 6.3.2.6
   ATP + L-Aspartate + 5'-Phosphoribosyl-4-carboxy-5-aminoimidazole → Phosphate + H+ + ADP + SAICAR  (cytosol)
   Genes: NC_010628_1_3623841_3624557

7. NCAIR synthetase and NCAIR mutase
   ATP + H2CO3 + AIR → Phosphate + H+ + ADP + 5'-Phosphoribosyl-4-carboxy-5-aminoimidazole  (cytosol)
   Genes: NC_010628_1_7201818_7202570

8. phosphoribosylaminoimidazole carboxylase (ATP-dependent), EC 6.3.4.18
   H2O + CO2 + ATP + AIR → Phosphate + 2 H+ + ADP + 5'-Phosphoribosyl-4-carboxy-5-aminoimidazole  (cytosol)

Subsystem: inosine-5'-phosphate biosynthesis III